AGORA2 Bacillus cereus BAG3X2 1: Glutathione metabolism
Organism: Bacillus cereus BAG3X2 1
8 reactions and 17 genes.

1. Alanyl Aminopeptidase (Cys-Gly), EC 3.4.11.1, 3.4.11.2, 3.4.11.23, 3.4.13.-, 3.4.13.18
   L-cysteinylglycine + Water → L-cysteine + Glycine  (cytosol)
   Genes: (WP_000628443.1 or IE3_RS26030 or IE3_RS01075 or IE3_RS19285) or IE3_RS03175 or (IE3_RS06865 or IE3_RS08535) or IE3_RS14865 or IE3_RS14360

2. Gamma-Glutamylcysteine Synthetase, EC 6.3.2.2
   ATP + L-cysteine + L-glutamate → ADP + gamma-L-Glutamyl-L-cysteine + proton + hydrogenphosphate  (cytosol)
   Genes: IE3_RS26750

3. Glutathione Synthetase, EC 6.3.2.3
   ATP + gamma-L-Glutamyl-L-cysteine + Glycine → ADP + Reduced glutathione + proton + hydrogenphosphate  (cytosol)
   Genes: IE3_RS26750

4. glutathione:NADP+ oxidoreductase (CoA-acylating)
   Coenzyme A + Reduced glutathione + Nicotinamide adenine dinucleotide phosphate ⇌ CoA-glutathione + Nicotinamide adenine dinucleotide phosphate - reduced  (cytosol)
   Genes: IE3_RS22940 or WP_000087573.1

5. Glutathione: 15-HPETE oxidoreductase
   15(S)-HPETE(1-) + 2 Reduced glutathione ⇌ Oxidized glutathione + Water + (15S)-15-Hydroxy-5,8,11-cis-13-trans-eicosatetraenoate  (cytosol)
   Genes: WP_000219418.1

6. Glutathione Peroxidase, EC 1.11.1.9
   2 Reduced glutathione + Hydrogen peroxide → Oxidized glutathione + 2 Water  (cytosol)
   Genes: WP_000219418.1 or WP_000219418.1

7. 5-Oxoproline Amidohydrolase (ATP-Hydrolysing) (Ir), EC 3.5.2.9
   5-oxoprolinate + ATP + 2 Water → ADP + L-glutamate + proton + hydrogenphosphate  (cytosol)
   Genes: IE3_RS01015 or WP_001209821.1

8. trypanothione:hydroperoxide oxidoreductase
   N1,N8-Bis(glutathionyl)spermidine + Hydroperoxide ⇌ Water + ROH + Trypanothione disulfide  (cytosol)
   Genes: WP_000633709.1 or WP_000924419.1

Genes: WP_000628443.1, IE3_RS26030, IE3_RS01075, IE3_RS19285, IE3_RS03175, IE3_RS06865, IE3_RS08535, IE3_RS14865, IE3_RS14360, IE3_RS22940, WP_000087573.1, IE3_RS26750, WP_000219418.1, IE3_RS01015, WP_001209821.1, WP_000633709.1, WP_000924419.1